# Biosynthesis of secondary metabolites - Bacillus stercoris (part 1 of 3)
KEGG pathway bstr01110
Organism: Bacillus stercoris (Prokaryotes > Bacteria > Bacilli > Bacillus)
Projected from a reference pathway through KEGG orthologs, so not all of it need apply to this organism.
Class: Pathway map

[Valine/isoleucine biosynthesis, pyruvate => valine / 2-oxobutanoate => isoleucine (module M00019, complete in this genome)]
(1) Pyruvate <=> (S)-2-Acetolactate. (S)-2-Acetolactate + CO2 <=> 2 Pyruvate (R00226, EC 2.2.1.6). Catalysed by acetolactate synthase I/II/III large subunit: ilvB (QI003_17330), alsS (QI003_21450); acetolactate synthase I/III small subunit: ilvN (QI003_17325).
(2) (S)-2-Acetolactate <=> 3-Hydroxy-3-methyl-2-oxobutanoic acid (R05071, EC 1.1.1.86). Catalysed by ketol-acid reductoisomerase: ilvC (QI003_17320).
(3) 3-Hydroxy-3-methyl-2-oxobutanoic acid <=> (R)-2,3-Dihydroxy-3-methylbutanoate. (R)-2,3-Dihydroxy-3-methylbutanoate + NADP+ <=> 3-Hydroxy-3-methyl-2-oxobutanoic acid + NADPH + H+ (R04440, EC 1.1.1.86). Catalysed by ketol-acid reductoisomerase: ilvC.
- Alternative to steps 2-3: (S)-2-Acetolactate => (R)-2,3-Dihydroxy-3-methylbutanoate. (R)-2,3-Dihydroxy-3-methylbutanoate + NADP+ <=> (S)-2-Acetolactate + NADPH + H+ (R04439, EC 1.1.1.86). Catalysed by ketol-acid reductoisomerase: ilvC.
(4) (R)-2,3-Dihydroxy-3-methylbutanoate <=> 3-Methyl-2-oxobutanoic acid. (R)-2,3-Dihydroxy-3-methylbutanoate <=> 3-Methyl-2-oxobutanoic acid + H2O (R04441, EC 4.2.1.9). Catalysed by dihydroxy-acid dehydratase: ilvD (QI003_10825), ilvD (QI003_14255).
(5) 3-Methyl-2-oxobutanoic acid <=> L-Valine. L-Valine + 2-Oxoglutarate <=> 3-Methyl-2-oxobutanoic acid + L-Glutamate (R01214, EC 2.6.1.42). Catalysed by branched-chain amino acid aminotransferase: ilvE (QI003_01415), ilvK (QI003_22800).
(6) New starting compound: 2-Oxobutanoate <=> (S)-2-Aceto-2-hydroxybutanoate. Pyruvate + 2-Oxobutanoate <=> (S)-2-Aceto-2-hydroxybutanoate + CO2 (R08648, EC 2.2.1.6). Catalysed by acetolactate synthase I/II/III large subunit: ilvB, alsS; acetolactate synthase I/III small subunit: ilvN.
(7) (S)-2-Aceto-2-hydroxybutanoate <=> (R)-3-Hydroxy-3-methyl-2-oxopentanoate (R05069, EC 1.1.1.86). Catalysed by ketol-acid reductoisomerase: ilvC.
(8) (R)-3-Hydroxy-3-methyl-2-oxopentanoate <=> (R)-2,3-Dihydroxy-3-methylpentanoate. (R)-2,3-Dihydroxy-3-methylpentanoate + NADP+ <=> (R)-3-Hydroxy-3-methyl-2-oxopentanoate + NADPH + H+ (R05068, EC 1.1.1.86). Catalysed by ketol-acid reductoisomerase: ilvC.
(9) (R)-2,3-Dihydroxy-3-methylpentanoate <=> (S)-3-Methyl-2-oxopentanoic acid. (R)-2,3-Dihydroxy-3-methylpentanoate <=> (S)-3-Methyl-2-oxopentanoic acid + H2O (R05070, EC 4.2.1.9). Catalysed by dihydroxy-acid dehydratase: ilvD.
(10) (S)-3-Methyl-2-oxopentanoic acid <=> L-Isoleucine. L-Isoleucine + 2-Oxoglutarate <=> (S)-3-Methyl-2-oxopentanoic acid + L-Glutamate (R02199, EC 2.6.1.42). Catalysed by branched-chain amino acid aminotransferase: ilvE, ilvK.

[Histidine biosynthesis, PRPP => histidine (module M00026, complete in this genome)]
(1) 5-Phospho-alpha-D-ribose 1-diphosphate <=> 1-(5-Phospho-D-ribosyl)-ATP. 1-(5-Phospho-D-ribosyl)-ATP + Diphosphate <=> ATP + 5-Phospho-alpha-D-ribose 1-diphosphate (R01071, EC 2.4.2.17). Catalysed by ATP phosphoribosyltransferase: hisG (QI003_20935); ATP phosphoribosyltransferase regulatory subunit: hisZ (QI003_20940).
(2) 1-(5-Phospho-D-ribosyl)-ATP <=> Phosphoribosyl-AMP. 1-(5-Phospho-D-ribosyl)-ATP + H2O <=> Phosphoribosyl-AMP + Diphosphate (R04035, EC 3.6.1.31). Catalysed by phosphoribosyl-AMP cyclohydrolase / phosphoribosyl-ATP pyrophosphohydrolase: hisIE (QI003_20905).
(3) Phosphoribosyl-AMP <=> 5-(5-Phospho-D-ribosylaminoformimino)-1-(5-phosphoribosyl)-imidazole-4-carboxamide. Phosphoribosyl-AMP + H2O <=> 5-(5-Phospho-D-ribosylaminoformimino)-1-(5-phosphoribosyl)-imidazole-4-carboxamide (R04037, EC 3.5.4.19). Catalysed by phosphoribosyl-AMP cyclohydrolase / phosphoribosyl-ATP pyrophosphohydrolase: hisIE.
(4) 5-(5-Phospho-D-ribosylaminoformimino)-1-(5-phosphoribosyl)-imidazole-4-carboxamide <=> N-(5'-Phospho-D-1'-ribulosylformimino)-5-amino-1-(5''-phospho-D-ribosyl)-4-imidazolecarboxamide (R04640, EC 5.3.1.16). Catalysed by phosphoribosylformimino-5-aminoimidazole carboxamide ribotide isomerase: hisA (QI003_20915).
(5) N-(5'-Phospho-D-1'-ribulosylformimino)-5-amino-1-(5''-phospho-D-ribosyl)-4-imidazolecarboxamide <=> D-erythro-1-(Imidazol-4-yl)glycerol 3-phosphate. N-(5'-Phospho-D-1'-ribulosylformimino)-5-amino-1-(5''-phospho-D-ribosyl)-4-imidazolecarboxamide + L-Glutamine <=> D-erythro-1-(Imidazol-4-yl)glycerol 3-phosphate + 1-(5'-Phosphoribosyl)-5-amino-4-imidazolecarboxamide + L-Glutamate (R04558, EC 4.3.2.10). Catalysed by imidazole glycerol-phosphate synthase subunit HisF: hisF (QI003_20910); imidazole glycerol-phosphate synthase subunit HisH: hisH (QI003_20920).
(6) D-erythro-1-(Imidazol-4-yl)glycerol 3-phosphate <=> 3-(Imidazol-4-yl)-2-oxopropyl phosphate. D-erythro-1-(Imidazol-4-yl)glycerol 3-phosphate <=> 3-(Imidazol-4-yl)-2-oxopropyl phosphate + H2O (R03457, EC 4.2.1.19). Catalysed by imidazoleglycerol-phosphate dehydratase: hisB (QI003_20925).
(7) 3-(Imidazol-4-yl)-2-oxopropyl phosphate <=> L-Histidinol phosphate. L-Histidinol phosphate + 2-Oxoglutarate <=> 3-(Imidazol-4-yl)-2-oxopropyl phosphate + L-Glutamate (R03243, EC 2.6.1.9). Catalysed by histidinol-phosphate aminotransferase: hisC (QI003_11230), hisC (QI003_14660).
(8) L-Histidinol phosphate <=> L-Histidinol. L-Histidinol phosphate + H2O <=> L-Histidinol + Orthophosphate (R03013, EC 3.1.3.15). Catalysed by histidinol-phosphatase (PHP family): hisJ (QI003_18015).
(9) L-Histidinol <=> L-Histidinal. L-Histidinol + NAD+ <=> L-Histidinal + NADH + H+ (R03012, EC 1.1.1.23). Catalysed by histidinol dehydrogenase: hisD (QI003_20930).
(10) L-Histidinal <=> L-Histidine. L-Histidinal + H2O + NAD+ <=> L-Histidine + NADH + H+ (R01163, EC 1.1.1.23). Catalysed by histidinol dehydrogenase: hisD.

[Riboflavin biosynthesis, plants and bacteria, GTP => riboflavin/FMN/FAD (module M00125, complete in this genome)]
(1) GTP <=> 2,5-Diamino-6-(5-phospho-D-ribosylamino)pyrimidin-4(3H)-one. GTP + 4 H2O <=> Formate + 2,5-Diamino-6-(5-phospho-D-ribosylamino)pyrimidin-4(3H)-one + 2 Orthophosphate (R00425, EC 3.5.4.25). Catalysed by 3,4-dihydroxy 2-butanone 4-phosphate synthase / GTP cyclohydrolase II: QI003_11555, QI003_14985.
(2) 2,5-Diamino-6-(5-phospho-D-ribosylamino)pyrimidin-4(3H)-one <=> 5-Amino-6-(5'-phosphoribosylamino)uracil. 2,5-Diamino-6-(5-phospho-D-ribosylamino)pyrimidin-4(3H)-one + H2O <=> 5-Amino-6-(5'-phosphoribosylamino)uracil + Ammonia (R03459, EC 3.5.4.26). Catalysed by diaminohydroxyphosphoribosylaminopyrimidine deaminase / 5-amino-6-(5-phosphoribosylamino)uracil reductase: ribD (QI003_11565), ribD (QI003_14995).
(3) 5-Amino-6-(5'-phosphoribosylamino)uracil <=> 5-Amino-6-(5'-phospho-D-ribitylamino)uracil. 5-Amino-6-(5'-phospho-D-ribitylamino)uracil + NADP+ <=> 5-Amino-6-(5'-phosphoribosylamino)uracil + NADPH + H+ (R03458, EC 1.1.1.193). Catalysed by diaminohydroxyphosphoribosylaminopyrimidine deaminase / 5-amino-6-(5-phosphoribosylamino)uracil reductase: ribD.
(4) 5-Amino-6-(5'-phospho-D-ribitylamino)uracil <=> 5-Amino-6-(1-D-ribitylamino)uracil. 5-Amino-6-(5'-phospho-D-ribitylamino)uracil + H2O <=> 5-Amino-6-(1-D-ribitylamino)uracil + Orthophosphate (R07280, EC 3.1.3.104). Catalysed by 5-amino-6-(5-phospho-D-ribitylamino)uracil phosphatase: ribZ (QI003_02290), yitU (QI003_06010), ywtE (QI003_21370).
(5) New starting compound: D-Ribulose 5-phosphate <=> L-3,4-Dihydroxybutan-2-one 4-phosphate. D-Ribulose 5-phosphate <=> L-3,4-Dihydroxybutan-2-one 4-phosphate + Formate (R07281, EC 4.1.99.12). Catalysed by 3,4-dihydroxy 2-butanone 4-phosphate synthase / GTP cyclohydrolase II: QI003_11555, QI003_14985.
(6) 5-Amino-6-(1-D-ribitylamino)uracil + L-3,4-Dihydroxybutan-2-one 4-phosphate <=> 6,7-Dimethyl-8-(D-ribityl)lumazine. 5-Amino-6-(1-D-ribitylamino)uracil + L-3,4-Dihydroxybutan-2-one 4-phosphate <=> 6,7-Dimethyl-8-(D-ribityl)lumazine + 2 H2O + Orthophosphate (R04457, EC 2.5.1.78). Catalysed by 6,7-dimethyl-8-ribityllumazine synthase: ribH (QI003_11550), ribH (QI003_14980).
(7) 6,7-Dimethyl-8-(D-ribityl)lumazine <=> Riboflavin. 2 6,7-Dimethyl-8-(D-ribityl)lumazine <=> Riboflavin + 5-Amino-6-(1-D-ribitylamino)uracil (R00066, EC 2.5.1.9). Catalysed by riboflavin synthase: ribE (QI003_11560), ribE (QI003_14990).
(8) Riboflavin <=> FMN. ATP + Riboflavin <=> ADP + FMN (R00549, EC 2.7.1.26). Catalysed by riboflavin kinase: ribR (QI003_17850); riboflavin kinase / FMN adenylyltransferase: ribF (QI003_08940), ribF (QI003_12365).
(9) FMN <=> FAD. ATP + FMN <=> Diphosphate + FAD (R00161, EC 2.7.7.2). Catalysed by riboflavin kinase / FMN adenylyltransferase: ribF.

[Menaquinone biosynthesis, chorismate (+ polyprenyl-PP) => menaquinol (module M00116, complete in this genome)]
(1) Chorismate <=> Isochorismate (R01717, EC 5.4.4.2). Catalysed by isochorismate synthase: dhbC (QI003_19360); menaquinone-specific isochorismate synthase: menF (QI003_18625).
(2) Isochorismate <=> 2-Succinyl-5-enolpyruvyl-6-hydroxy-3-cyclohexene-1-carboxylate. Isochorismate + 2-Oxoglutarate <=> 2-Succinyl-5-enolpyruvyl-6-hydroxy-3-cyclohexene-1-carboxylate + CO2 (R08165, EC 2.2.1.9). Catalysed by 2-succinyl-5-enolpyruvyl-6-hydroxy-3-cyclohexene-1-carboxylate synthase: menD (QI003_18620).
(3) 2-Succinyl-5-enolpyruvyl-6-hydroxy-3-cyclohexene-1-carboxylate <=> (1R,6R)-6-Hydroxy-2-succinylcyclohexa-2,4-diene-1-carboxylate. 2-Succinyl-5-enolpyruvyl-6-hydroxy-3-cyclohexene-1-carboxylate <=> (1R,6R)-6-Hydroxy-2-succinylcyclohexa-2,4-diene-1-carboxylate + Pyruvate (R08166, EC 4.2.99.20). Catalysed by 2-succinyl-6-hydroxy-2,4-cyclohexadiene-1-carboxylate synthase: menH (QI003_18615).
(4) (1R,6R)-6-Hydroxy-2-succinylcyclohexa-2,4-diene-1-carboxylate <=> 2-Succinylbenzoate. 2-Succinylbenzoate + H2O <=> (1R,6R)-6-Hydroxy-2-succinylcyclohexa-2,4-diene-1-carboxylate (R04031, EC 4.2.1.113). Catalysed by o-succinylbenzoate synthase: menC (QI003_18600).
(5) 2-Succinylbenzoate <=> 2-Succinylbenzoyl-CoA. ATP + 2-Succinylbenzoate + CoA <=> AMP + Diphosphate + 2-Succinylbenzoyl-CoA (R04030, EC 6.2.1.26). Catalysed by o-succinylbenzoate---CoA ligase: menE (QI003_18605).
(6) 2-Succinylbenzoyl-CoA <=> 1,4-Dihydroxy-2-naphthoyl-CoA. 2-Succinylbenzoyl-CoA <=> 1,4-Dihydroxy-2-naphthoyl-CoA + H2O (R07263, EC 4.1.3.36). Catalysed by naphthoate synthase: menB (QI003_18610).
(7) 1,4-Dihydroxy-2-naphthoyl-CoA <=> 1,4-Dihydroxy-2-naphthoate. 1,4-Dihydroxy-2-naphthoyl-CoA + H2O <=> 1,4-Dihydroxy-2-naphthoate + CoA (R07262, EC 3.1.2.28). Catalysed by 1,4-dihydroxy-2-naphthoyl-CoA hydrolase: yuxO (QI003_19200).
(8) 1,4-Dihydroxy-2-naphthoate + all-trans-Polyprenyl diphosphate <=> Demethylmenaquinol. all-trans-Polyprenyl diphosphate + 1,4-Dihydroxy-2-naphthoate <=> Demethylmenaquinol + Diphosphate + CO2 (R10757, EC 2.5.1.74). Catalysed by 1,4-dihydroxy-2-naphthoate polyprenyltransferase: menA (QI003_22760).
(9) Demethylmenaquinol <=> Menaquinol. Demethylmenaquinol + S-Adenosyl-L-methionine <=> Menaquinol + S-Adenosyl-L-homocysteine (R09736, EC 2.1.1.163). Catalysed by demethylmenaquinone methyltransferase / 2-methoxy-6-polyprenyl-1,4-benzoquinol methylase: menG (QI003_11295), menG (QI003_14725).

[C5 isoprenoid biosynthesis, non-mevalonate pathway (module M00096, complete in this genome)]
(1) D-Glyceraldehyde 3-phosphate + Pyruvate <=> 1-Deoxy-D-xylulose 5-phosphate. Pyruvate + D-Glyceraldehyde 3-phosphate <=> 1-Deoxy-D-xylulose 5-phosphate + CO2 (R05636, EC 2.2.1.7). Catalysed by 1-deoxy-D-xylulose-5-phosphate synthase: dxs (QI003_15520).
(2) 1-Deoxy-D-xylulose 5-phosphate <=> 2-C-Methyl-D-erythritol 4-phosphate. 2-C-Methyl-D-erythritol 4-phosphate + NADP+ <=> 1-Deoxy-D-xylulose 5-phosphate + NADPH + H+ (R05688, EC 1.1.1.267). Catalysed by 1-deoxy-D-xylulose-5-phosphate reductoisomerase: dxr (QI003_08880).
(3) 2-C-Methyl-D-erythritol 4-phosphate <=> 4-(Cytidine 5'-diphospho)-2-C-methyl-D-erythritol. 2-C-Methyl-D-erythritol 4-phosphate + CTP <=> 4-(Cytidine 5'-diphospho)-2-C-methyl-D-erythritol + Diphosphate (R05633, EC 2.7.7.60). Catalysed by 2-C-methyl-D-erythritol 4-phosphate cytidylyltransferase: ispD (QI003_00595).
(4) 4-(Cytidine 5'-diphospho)-2-C-methyl-D-erythritol <=> 2-Phospho-4-(cytidine 5'-diphospho)-2-C-methyl-D-erythritol. 4-(Cytidine 5'-diphospho)-2-C-methyl-D-erythritol + ATP <=> 2-Phospho-4-(cytidine 5'-diphospho)-2-C-methyl-D-erythritol + ADP (R05634, EC 2.7.1.148). Catalysed by 4-diphosphocytidyl-2-C-methyl-D-erythritol kinase: ispE (QI003_00290).
(5) 2-Phospho-4-(cytidine 5'-diphospho)-2-C-methyl-D-erythritol <=> 2-C-Methyl-D-erythritol 2,4-cyclodiphosphate. 2-Phospho-4-(cytidine 5'-diphospho)-2-C-methyl-D-erythritol <=> 2-C-Methyl-D-erythritol 2,4-cyclodiphosphate + CMP (R05637, EC 4.6.1.12). Catalysed by 2-C-methyl-D-erythritol 2,4-cyclodiphosphate synthase: ispF (QI003_00600).
(6) 2-C-Methyl-D-erythritol 2,4-cyclodiphosphate <=> 1-Hydroxy-2-methyl-2-butenyl 4-diphosphate. 2-C-Methyl-D-erythritol 2,4-cyclodiphosphate + 2 Reduced ferredoxin <=> 1-Hydroxy-2-methyl-2-butenyl 4-diphosphate + H2O + 2 Oxidized ferredoxin (R08689, EC 1.17.7.1). Catalysed by (E)-4-hydroxy-3-methylbut-2-enyl-diphosphate synthase: ispG (QI003_15925). Alternatively: 1-Hydroxy-2-methyl-2-butenyl 4-diphosphate + H2O + Oxidized flavodoxin <=> 2-C-Methyl-D-erythritol 2,4-cyclodiphosphate + Reduced flavodoxin (R10859, EC 1.17.7.3). Catalysed by (E)-4-hydroxy-3-methylbut-2-enyl-diphosphate synthase: ispG.
(7) 1-Hydroxy-2-methyl-2-butenyl 4-diphosphate <=> Isopentenyl diphosphate. 1-Hydroxy-2-methyl-2-butenyl 4-diphosphate + 2 Reduced ferredoxin + 2 H+ <=> Isopentenyl diphosphate + 2 Oxidized ferredoxin + H2O (R05884, EC 1.17.7.4). Catalysed by 4-hydroxy-3-methylbut-2-en-1-yl diphosphate reductase: ispH (QI003_15970).
(8) Isopentenyl diphosphate <=> Dimethylallyl diphosphate (R01123, EC 5.3.3.2). Catalysed by isopentenyl-diphosphate Delta-isomerase: fni (QI003_11365), fni (QI003_14795).

[Siroheme biosynthesis, glutamyl-tRNA => siroheme (module M00846, complete in this genome)]
(1) L-Glutamyl-tRNA(Glu) <=> (S)-4-Amino-5-oxopentanoate. L-Glutamyl-tRNA(Glu) + NADPH + H+ <=> (S)-4-Amino-5-oxopentanoate + tRNA(Glu) + NADP+ (R04109, EC 1.2.1.70). Catalysed by glutamyl-tRNA reductase: hemA (QI003_17260).
(2) (S)-4-Amino-5-oxopentanoate <=> 5-Aminolevulinate. 5-Aminolevulinate <=> (S)-4-Amino-5-oxopentanoate (R02272, EC 5.4.3.8). Catalysed by glutamate-1-semialdehyde 2,1-aminomutase: gsaB (QI003_04680), hemL (QI003_17235).
(3) 5-Aminolevulinate <=> Porphobilinogen. 2 5-Aminolevulinate <=> Porphobilinogen + 2 H2O (R00036, EC 4.2.1.24). Catalysed by porphobilinogen synthase: hemB (QI003_17240).
(4) Porphobilinogen <=> Hydroxymethylbilane. 4 Porphobilinogen + H2O <=> Hydroxymethylbilane + 4 Ammonia (R00084, EC 2.5.1.61). Catalysed by hydroxymethylbilane synthase: hemC (QI003_17250).
(5) Hydroxymethylbilane <=> Uroporphyrinogen III. Hydroxymethylbilane <=> Uroporphyrinogen III + H2O (R03165, EC 4.2.1.75). Catalysed by uroporphyrinogen-III synthase: yjjA (QI003_06595), hemD (QI003_17245); uroporphyrinogen III methyltransferase / synthase: cobA (QI003_01875).
(6) Uroporphyrinogen III <=> Precorrin 2. 2 S-Adenosyl-L-methionine + Uroporphyrinogen III <=> 2 S-Adenosyl-L-homocysteine + Precorrin 2 (R03194, EC 2.1.1.107). Catalysed by uroporphyrin-III C-methyltransferase: cobA (QI003_08405); uroporphyrinogen III methyltransferase / synthase: cobA.
(7) Precorrin 2 <=> Sirohydrochlorin. Precorrin 2 + NAD+ <=> Sirohydrochlorin + NADH + H+ (R03947, EC 1.3.1.76). Catalysed by precorrin-2 dehydrogenase: sirC (QI003_08415), sirC (QI003_11840).
(8) Sirohydrochlorin <=> Siroheme. Siroheme + 2 H+ <=> Fe2+ + Sirohydrochlorin (R02864, EC 4.99.1.4). Catalysed by sirohydrochlorin ferrochelatase: sirB (QI003_08410), sirB (QI003_11835).

[Shikimate pathway, phosphoenolpyruvate + erythrose-4P => chorismate (module M00022, complete in this genome)]
(1) Phosphoenolpyruvate + D-Erythrose 4-phosphate <=> 2-Dehydro-3-deoxy-D-arabino-heptonate 7-phosphate. Phosphoenolpyruvate + D-Erythrose 4-phosphate + H2O <=> 2-Dehydro-3-deoxy-D-arabino-heptonate 7-phosphate + Orthophosphate (R01826, EC 2.5.1.54). Catalysed by 3-deoxy-7-phosphoheptulonate synthase / chorismate mutase: aroX (QI003_18085).
(2) 2-Dehydro-3-deoxy-D-arabino-heptonate 7-phosphate <=> 3-Dehydroquinate. 2-Dehydro-3-deoxy-D-arabino-heptonate 7-phosphate <=> 3-Dehydroquinate + Orthophosphate (R03083, EC 4.2.3.4). Catalysed by 3-dehydroquinate synthase: aroB (QI003_11270), aroB (QI003_14700).
(3) 3-Dehydroquinate <=> 3-Dehydroshikimate. 3-Dehydroquinate <=> 3-Dehydroshikimate + H2O (R03084, EC 4.2.1.10). Catalysed by 3-dehydroquinate dehydratase I: aroD (QI003_11465), aroD (QI003_14895); 3-dehydroquinate dehydratase II: aroQ (QI003_15620).
(4) 3-Dehydroshikimate <=> Shikimate. Shikimate + NADP+ <=> 3-Dehydroshikimate + NADPH + H+ (R02413, EC 1.1.1.25). Catalysed by shikimate dehydrogenase: aroE (QI003_16230).
(5) Shikimate <=> Shikimate 3-phosphate. ATP + Shikimate <=> ADP + Shikimate 3-phosphate (R02412, EC 2.7.1.71). Catalysed by shikimate kinase: aroK (QI003_01810).
(6) Shikimate 3-phosphate <=> 5-O-(1-Carboxyvinyl)-3-phosphoshikimate. Phosphoenolpyruvate + Shikimate 3-phosphate <=> Orthophosphate + 5-O-(1-Carboxyvinyl)-3-phosphoshikimate (R03460, EC 2.5.1.19). Catalysed by 3-phosphoshikimate 1-carboxyvinyltransferase: aroA (QI003_11220), aroA (QI003_14650).
(7) 5-O-(1-Carboxyvinyl)-3-phosphoshikimate <=> Chorismate. 5-O-(1-Carboxyvinyl)-3-phosphoshikimate <=> Chorismate + Orthophosphate (R01714, EC 4.2.3.5). Catalysed by chorismate synthase: aroC (QI003_11275), aroC (QI003_14705).

[Threonine biosynthesis, aspartate => homoserine => threonine (module M00018, complete in this genome)]
(1) L-Aspartate <=> 4-Phospho-L-aspartate. ATP + L-Aspartate <=> ADP + 4-Phospho-L-aspartate (R00480, EC 2.7.2.4). Catalysed by aspartate kinase: thrD (QI003_02155), dapG (QI003_08985), dapG (QI003_12410), lysCA (QI003_17415).
(2) 4-Phospho-L-aspartate <=> L-Aspartate 4-semialdehyde. L-Aspartate 4-semialdehyde + Orthophosphate + NADP+ <=> 4-Phospho-L-aspartate + NADPH + H+ (R02291, EC 1.2.1.11). Catalysed by aspartate-semialdehyde dehydrogenase: asd (QI003_08980), asd (QI003_12405).
(3) L-Aspartate 4-semialdehyde <=> L-Homoserine. L-Homoserine + NAD+ <=> L-Aspartate 4-semialdehyde + NADH + H+ (R01773, EC 1.1.1.3). Catalysed by homoserine dehydrogenase: hom (QI003_19495). Alternatively: L-Homoserine + NADP+ <=> L-Aspartate 4-semialdehyde + NADPH + H+ (R01775, EC 1.1.1.3). Catalysed by homoserine dehydrogenase: hom.
(4) L-Homoserine <=> O-Phospho-L-homoserine. ATP + L-Homoserine <=> ADP + O-Phospho-L-homoserine (R01771, EC 2.7.1.39). Catalysed by homoserine kinase: thrB (QI003_19485).
(5) O-Phospho-L-homoserine <=> L-Threonine. O-Phospho-L-homoserine + H2O <=> L-Threonine + Orthophosphate (R01466, EC 4.2.3.1). Catalysed by threonine synthase: thrC (QI003_19490).

[Bacilysin biosynthesis, prephenate => bacilysin (module M00787, complete in this genome)]
(1) Prephenate <=> 3-[(4R)-4-Hydroxycyclohexa-1,5-dien-1-yl]-2-oxopropanoate. Prephenate <=> 3-[(4R)-4-Hydroxycyclohexa-1,5-dien-1-yl]-2-oxopropanoate + CO2 (R10934, EC 4.1.1.100). Catalysed by prephenate decarboxylase: bacA (QI003_22375).
(2) 3-[(4R)-4-Hydroxycyclohexa-1,5-dien-1-yl]-2-oxopropanoate <=> 3-[(1E,4R)-4-Hydroxycyclohex-2-en-1-ylidene]-2-oxopropanoate (R11065, EC 5.3.3.19). Catalysed by 3-[(4R)-4-hydroxycyclohexa-1,5-dien-1-yl]-2-oxopropanoate isomerase: bacB (QI003_22370).
(3) 3-[(1E,4R)-4-Hydroxycyclohex-2-en-1-ylidene]-2-oxopropanoate => (3E)-3-[(1R,5R,6S)-5-Hydroxy-7-oxabicyclo[4.1.0]heptan-2-ylidene]-2-oxopropanoate. Reaction R11066. No gene is listed for this step.
(4) (3E)-3-[(1R,5R,6S)-5-Hydroxy-7-oxabicyclo[4.1.0]heptan-2-ylidene]-2-oxopropanoate <=> 3-[(1R,2S,5R,6S)-5-Hydroxy-7-oxabicyclo[4.1.0]heptan-2-yl]-2-oxopropanoate. (3E)-3-[(1R,5R,6S)-5-Hydroxy-7-oxabicyclo[4.1.0]heptan-2-ylidene]-2-oxopropanoate + NADH + H+ <=> 3-[(1R,2S,5R,6S)-5-Hydroxy-7-oxabicyclo[4.1.0]heptan-2-yl]-2-oxopropanoate + NAD+ (R11067). Catalysed by bacilysin biosynthesis oxidoreductase BacG: bacG (QI003_22345).
(5) 3-[(1R,2S,5R,6S)-5-Hydroxy-7-oxabicyclo[4.1.0]heptan-2-yl]-2-oxopropanoate <=> L-Dihydroanticapsin. 3-[(1R,2S,5R,6S)-5-Hydroxy-7-oxabicyclo[4.1.0]heptan-2-yl]-2-oxopropanoate + L-Phenylalanine <=> L-Dihydroanticapsin + Phenylpyruvate (R11068). Catalysed by bacilysin biosynthesis transaminase BacF: bacF (QI003_22350).
(6) L-Dihydroanticapsin <=> L-Anticapsin. L-Dihydroanticapsin + NAD+ <=> L-Anticapsin + NADH + H+ (R10917, EC 1.1.1.385). Catalysed by dihydroanticapsin dehydrogenase: bacC (QI003_22365).
(7) L-Anticapsin <=> Bacilysin. L-Anticapsin + L-Alanine + ATP <=> Bacilysin + Orthophosphate + ADP (R11064, EC 6.3.2.49). Catalysed by L-alanine-L-anticapsin ligase: bacD (QI003_22360).

[Pantothenate biosynthesis, valine/L-aspartate => pantothenate (module M00119, complete in this genome)]
(1) L-Valine <=> 3-Methyl-2-oxobutanoic acid. Reaction R01214 (ilvE, ilvK), as in step 5 of module M00019.
(2) 3-Methyl-2-oxobutanoic acid <=> 2-Dehydropantoate. 5,10-Methylenetetrahydrofolate + 3-Methyl-2-oxobutanoic acid + H2O <=> Tetrahydrofolate + 2-Dehydropantoate (R01226, EC 2.1.2.11). Catalysed by 3-methyl-2-oxobutanoate hydroxymethyltransferase: panB (QI003_11135), panB (QI003_14565).
(3) 2-Dehydropantoate <=> (R)-Pantoate. (R)-Pantoate + NADP+ <=> 2-Dehydropantoate + NADPH + H+ (R02472, EC 1.1.1.169). Catalysed by 2-dehydropantoate 2-reductase: QI003_07805, QI003_08155.
(4) New starting compound: L-Aspartate <=> beta-Alanine. L-Aspartate <=> beta-Alanine + CO2 (R00489, EC 4.1.1.11). Catalysed by aspartate 1-decarboxylase: panD (QI003_11125), panD (QI003_14555).
(5) (R)-Pantoate + beta-Alanine <=> Pantothenate. ATP + (R)-Pantoate + beta-Alanine <=> AMP + Diphosphate + Pantothenate (R02473, EC 6.3.2.1). Catalysed by pantoate--beta-alanine ligase: panC (QI003_11130), panC (QI003_14560).

[Leucine biosynthesis, 2-oxoisovalerate => 2-oxoisocaproate (module M00432, complete in this genome)]
(1) 3-Methyl-2-oxobutanoic acid + Acetyl-CoA <=> alpha-Isopropylmalate. alpha-Isopropylmalate + CoA <=> Acetyl-CoA + 3-Methyl-2-oxobutanoic acid + H2O (R01213, EC 2.3.3.13). Catalysed by 2-isopropylmalate synthase: leuA (QI003_17315).
(2) alpha-Isopropylmalate <=> (2R,3S)-3-Isopropylmalate. alpha-Isopropylmalate <=> 2-Isopropylmaleate + H2O (R03968, EC 4.2.1.33). Catalysed by 3-isopropylmalate/(R)-2-methylmalate dehydratase large subunit: leuC (QI003_17305); 3-isopropylmalate/(R)-2-methylmalate dehydratase small subunit: leuD (QI003_17300). Then: (2R,3S)-3-Isopropylmalate <=> 2-Isopropylmaleate + H2O (R04001, EC 4.2.1.33). Catalysed by 3-isopropylmalate/(R)-2-methylmalate dehydratase large subunit: leuC; 3-isopropylmalate/(R)-2-methylmalate dehydratase small subunit: leuD.
(3) (2R,3S)-3-Isopropylmalate => 4-Methyl-2-oxopentanoate. (2R,3S)-3-Isopropylmalate + NAD+ <=> (2S)-2-Isopropyl-3-oxosuccinate + NADH + H+ (R04426, EC 1.1.1.85). Catalysed by 3-isopropylmalate dehydrogenase: leuB (QI003_17310). Then: 4-Methyl-2-oxopentanoate + CO2 <=> (2S)-2-Isopropyl-3-oxosuccinate (R01652). Non-enzymatic.

[dTDP-L-Rha biosynthesis, Glc-1P => dTDP-L-Rha (module M00793, complete in this genome)]
(1) D-Glucose 1-phosphate <=> dTDP-glucose. dTTP + D-Glucose 1-phosphate <=> Diphosphate + dTDP-glucose (R02328, EC 2.7.7.24). Catalysed by glucose-1-phosphate thymidylyltransferase: spsI (QI003_22425).
(2) dTDP-glucose <=> dTDP-4-oxo-6-deoxy-D-glucose. dTDP-glucose <=> dTDP-4-oxo-6-deoxy-D-glucose + H2O (R06513, EC 4.2.1.46). Catalysed by dTDP-glucose 4,6-dehydratase: rfbB (QI003_22420).
(3) dTDP-4-oxo-6-deoxy-D-glucose <=> dTDP-4-dehydro-beta-L-rhamnose (R06514, EC 5.1.3.13). Catalysed by dTDP-4-dehydrorhamnose 3,5-epimerase: spsL (QI003_22410).
(4) dTDP-4-dehydro-beta-L-rhamnose <=> dTDP-L-rhamnose. dTDP-L-rhamnose + NADP+ <=> dTDP-4-dehydro-beta-L-rhamnose + NADPH + H+ (R02777, EC 1.1.1.133). Catalysed by dTDP-4-dehydrorhamnose reductase: rfbD (QI003_22415).

[C10-C20 isoprenoid biosynthesis, bacteria (module M00364, complete in this genome)]
(1) Dimethylallyl diphosphate + Isopentenyl diphosphate <=> Geranyl diphosphate. Dimethylallyl diphosphate + Isopentenyl diphosphate <=> Diphosphate + Geranyl diphosphate (R01658, EC 2.5.1.1). Catalysed by geranylgeranyl diphosphate synthase, type II: ispA (QI003_15525).
(2) Geranyl diphosphate + Isopentenyl diphosphate <=> trans,trans-Farnesyl diphosphate. Geranyl diphosphate + Isopentenyl diphosphate <=> Diphosphate + trans,trans-Farnesyl diphosphate (R02003, EC 2.5.1.10). Catalysed by geranylgeranyl diphosphate synthase, type II: ispA.
(3) trans,trans-Farnesyl diphosphate + Isopentenyl diphosphate <=> Geranylgeranyl diphosphate. trans,trans-Farnesyl diphosphate + Isopentenyl diphosphate <=> Diphosphate + Geranylgeranyl diphosphate (R02061, EC 2.5.1.29). Catalysed by geranylgeranyl diphosphate synthase, type II: ispA.

[Cysteine biosynthesis, serine => cysteine (module M00021, complete in this genome)]
(1) L-Serine <=> O-Acetyl-L-serine. L-Serine + Acetyl-CoA <=> O-Acetyl-L-serine + CoA (R00586, EC 2.3.1.30). Catalysed by serine O-acetyltransferase: cysE (QI003_00610).
(2) O-Acetyl-L-serine + Hydrogen sulfide <=> L-Cysteine. O-Acetyl-L-serine + Hydrogen sulfide <=> L-Cysteine + Acetate (R00897, EC 2.5.1.47). Catalysed by cysteine synthase: cysK (QI003_00435), cysK (QI003_18195).

[Heme biosynthesis, plants and bacteria, glutamate => heme (module M00121, partly present)]
(1) L-Glutamate <=> L-Glutamyl-tRNA(Glu). Reaction R05578. No gene is listed for this step.
(2) L-Glutamyl-tRNA(Glu) <=> (S)-4-Amino-5-oxopentanoate. Reaction R04109 (hemA), as in step 1 of module M00846.
(3) (S)-4-Amino-5-oxopentanoate <=> 5-Aminolevulinate. Reaction R02272 (gsaB, hemL), as in step 2 of module M00846.
(4) 5-Aminolevulinate <=> Porphobilinogen. Reaction R00036 (hemB), as in step 3 of module M00846.
(5) Porphobilinogen <=> Hydroxymethylbilane. Reaction R00084 (hemC), as in step 4 of module M00846.
(6) Hydroxymethylbilane <=> Uroporphyrinogen III. Reaction R03165 (yjjA, hemD, cobA), as in step 5 of module M00846.
(7) Uroporphyrinogen III <=> Coproporphyrinogen III. Uroporphyrinogen III <=> Coproporphyrinogen III + 4 CO2 (R03197, EC 4.1.1.37). Catalysed by uroporphyrinogen decarboxylase: hemE (QI003_05515).
(8) Coproporphyrinogen III <=> Protoporphyrinogen IX. Coproporphyrinogen III + 2 S-Adenosyl-L-methionine <=> Protoporphyrinogen IX + 2 CO2 + 2 L-Methionine + 2 5'-Deoxyadenosine (R06895, EC 1.3.98.3). Catalysed by oxygen-independent coproporphyrinogen III oxidase: hemZ (QI003_05355), hemW (QI003_16140).
(9) Protoporphyrinogen IX <=> Protoporphyrin. Protoporphyrinogen IX + 3 Oxygen <=> Protoporphyrin + 3 Hydrogen peroxide (R03222, EC 1.3.3.4). Catalysed by protoporphyrinogen/coproporphyrinogen III oxidase: hemY (QI003_05525).
(10) Protoporphyrin <=> Heme. Protoporphyrin + Fe2+ <=> Heme + 2 H+ (R00310, EC 4.98.1.1). Catalysed by protoporphyrin/coproporphyrin ferrochelatase: hemH (QI003_05520).

[Lysine biosynthesis, DAP aminotransferase pathway, aspartate => lysine (module M00527, partly present)]
(1) L-Aspartate <=> 4-Phospho-L-aspartate. Reaction R00480 (thrD, dapG, lysCA), as in step 1 of module M00018.
(2) 4-Phospho-L-aspartate <=> L-Aspartate 4-semialdehyde. Reaction R02291 (asd), as in step 2 of module M00018.
(3) L-Aspartate 4-semialdehyde <=> (2S,4S)-4-Hydroxy-2,3,4,5-tetrahydrodipicolinate. L-Aspartate 4-semialdehyde + Pyruvate <=> (2S,4S)-4-Hydroxy-2,3,4,5-tetrahydrodipicolinate + H2O (R10147, EC 4.3.3.7). Catalysed by 4-hydroxy-tetrahydrodipicolinate synthase: QI003_02785, dapA (QI003_08990), dapA (QI003_12415).
